Cardiolipin Biosynthesis CL(22:5(7Z,10Z,13Z,16Z,19Z)/22:5(4Z,7Z,10Z,13Z,16Z)/18:0/22:5(4Z,7Z,10Z,13Z,16Z)) (SMP0340999)

Organism: Mus musculus
Category: Metabolite Pathway / Metabolic

Summary
Cardiolipin (CL) is an important component of the inner mitochondrial membrane where it constitutes about 20% of the total lipid composition. It is essential for the optimal function of numerous enzymes that are involved in mitochondrial energy metabolism (Wikipedia). Cardiolipin biosynthesis occurs mainly in the mitochondria, but there also exists an alternative synthesis route for CDP-diacylglycerol that takes place in the endoplasmic reticulum. This second route may supplement this pathway. All membrane-localized enzymes are coloured dark green in the image. First, dihydroxyacetone phosphate (or glycerone phosphate) from glycolysis is used by the cytosolic enzyme glycerol-3-phosphate dehydrogenase [NAD(+)] to synthesize sn-glycerol 3-phosphate. Second, the mitochondrial outer membrane enzyme glycerol-3-phosphate acyltransferase esterifies an acyl-group to the sn-1 position of sn-glycerol 3-phosphate to form 1-acyl-sn-glycerol 3-phosphate (lysophosphatidic acid or LPA). Third, the enzyme 1-acyl-sn-glycerol-3-phosphate acyltransferase converts LPA into phosphatidic acid (PA or 1,2-diacyl-sn-glycerol 3-phosphate) by esterifying an acyl-group to the sn-2 position of the glycerol backbone. PA is then transferred to the inner mitochondrial membrane to continue cardiolipin synthesis. Fourth, magnesium-dependent phosphatidate cytidylyltransferase catalyzes the conversion of PA into CDP-diacylglycerol. Fifth, CDP-diacylglycerol--glycerol-3-phosphate 3-phosphatidyltransferase synthesizes phosphatidylglycerophosphate (PGP). Sixth, phosphatidylglycerophosphatase and protein-tyrosine phosphatase dephosphorylates PGP to form phosphatidylglycerol (PG). Last, cardiolipin synthase catalyzes the synthesis of cardiolipin by transferring a phosphatidyl group from a second CDP-diacylglycerol to PG. It requires a divalent metal cation cofactor.

References
PMID 3027100, PMID 3755721, PMID 3015943, PMID 1721057, PMID 16682971, PMID 16141072